TBhypo680_SEED_model (joshamilton/Hamilton_acI_2017), a genome-scale metabolic model of an organism or community that the file does not name: subsystems with one or two reactions
The model file names no subsystems; reactions are grouped by the subsystem or pathway that their identifiers have in BiGG, VMH, KEGG or MetaCyc, so a group may be only a fragment of its pathway.

- Xylose <=> D-Lyxulose in the cytosol_0. D-Xylose ketol-isomerase (EC 5.3.1.5), encoded by TBhypo680_CDS_2015.
- ATP + D-Lyxulose <=> D-Xylulose5-phosphate + ADP in the cytosol_0. ATP:D-xylulose 5-phosphotransferase (EC 2.7.1.17), encoded by TBhypo680_CDS_1730.
Subsystem: Pentose and glucuronate interconversions

- H+ + Crotonyl-CoA + NADH => NAD + Butyryl-CoA in the cytosol_0. Butanoyl-CoA:(acceptor) 2,3-oxidoreductase (EC 1.3.99.2), encoded by TBhypo680_CDS_2503.
- 2-Oxo-6-aminocaproate => delta1-Piperideine-2-carboxylate + H+ + H2O in the cytosol_0. 6-Amino-2-oxohexanoate cyclation, encoded by unknown gene.
Subsystem: Lysine degradation

- H+ + L-Phenylalanine => Phenethylamine + CO2 in the cytosol_0. L-Phenylalanine carboxy-lyase (EC 4.1.1.53), encoded by TBhypo680_CDS_1830.
- L-Phenylalanine + 2-Oxoglutarate <=> Phenylpyruvate + L-Glutamate in the cytosol_0. L-Phenylalanine:2-oxoglutarate aminotransferase (EC 2.6.1.58), encoded by TBhypo680_CDS_2370 and unknown gene.
Subsystem: Phenylalanine metabolism

- Glyceraldehyde3-phosphate + H+ + Pyruvate => 1-deoxy-D-xylulose5-phosphate + CO2 in the cytosol_0. 1-Deoxy-D-xylulose-5-phosphate pyruvate-lyase (carboxylating) (EC 2.2.1.7), encoded by TBhypo680_CDS_2578.
- Thiamine phosphate + ATP <=> ADP + TPP in the cytosol_0. ATP:thiamin-phosphate phosphotransferase (EC 2.7.4.16), encoded by TBhypo680_CDS_1561.
Subsystem: Thiamine metabolism

- NADP + D-glucose-6-phosphate <=> H+ + 6-phospho-D-glucono-1-5-lactone + NADPH in the cytosol_0. D-Glucose-6-phosphate:NADP+ 1-oxoreductase (EC 1.1.1.49), encoded by TBhypo680_CDS_1665.
Subsystem: pentose phosphate pathway (oxidative branch) I

- ATP + D-fructose-6-phosphate <=> ADP + D-fructose-1,6-bisphosphate in the cytosol_0. ATP:D-fructose-6-phosphate 1-phosphotransferase (EC 2.7.1.11), encoded by TBhypo680_CDS_1731.
- D-fructose-1,6-bisphosphate <=> Glyceraldehyde3-phosphate + Glycerone-phosphate in the cytosol_0. D-Fructose-1,6-bisphosphate D-glyceraldehyde-3-phosphate-lyase (EC 4.1.2.13), encoded by TBhypo680_CDS_1502 or TBhypo680_CDS_2291.
Subsystem: Methane metabolism

- H2O + GTP => H+ + 7,8-Dihydroneopterin 3'-triphosphate + Formate in the cytosol_0. GTP 7,8-8,9-dihydrolase (EC 3.5.4.16), encoded by TBhypo680_CDS_2444.
Subsystem: superpathway of chorismate metabolism

- L-Alanine <=> D-Alanine in the cytosol_0. L-Alanine racemase (EC 5.1.1.1), encoded by TBhypo680_CDS_2158.
- ATP + 2 D-Alanine => H+ + Phosphate + Ala-Ala + ADP in the cytosol_0. D-AlanineD-Alanine ligase (ADP-forming) (EC 6.3.2.4), encoded by TBhypo680_CDS_1568.
Subsystem: D-Alanine metabolism

- H2O + Inositol 4-phosphate => L-Inositol + H+ + Phosphate in the cytosol_0. myo-Inositol 4-phosphate phosphahydrolase (EC 3.1.3.25), encoded by TBhypo680_CDS_1706.
- Inositol 1-phosphate + H2O => L-Inositol + H+ + Phosphate in the cytosol_0. myo-Inositol 1-phosphate phosphahydrolase (EC 3.1.3.25), encoded by TBhypo680_CDS_1706.
Subsystem: Inositol phosphate metabolism

- ATP + Riboflavin <=> FMN + ADP in the cytosol_0. ATP:riboflavin 5'-phosphotransferase (EC 2.7.1.26), encoded by TBhypo680_CDS_2154 and TBhypo680_CDS_2154.
- ATP + FMN => FAD + PPi in the cytosol_0. ATP:FMN adenylyltransferase (EC 2.7.7.2), encoded by TBhypo680_CDS_2154 and TBhypo680_CDS_2154.
Subsystem: Riboflavin metabolism

- beta-Alanine + ATP + Pantoate => AMP + PAN + PPi in the cytosol_0. Pantoate beta alanine ligase AMP forming (EC 6.3.2.1), encoded by TBhypo680_CDS_2440.
- NAD + CoA + 3-Oxopropanoate <=> CO2 + NADH + Acetyl-CoA in the cytosol_0. 3-Oxopropanoate:NAD+ oxidoreductase (decarboxylating, (EC 1.2.1.18), encoded by TBhypo680_CDS_2485.
Subsystem: beta-Alanine metabolism

- H+ + ATP + Acetoacetate + CoA => AMP + PPi + Acetoacetyl-CoA in the cytosol_0. Acetoacetate:CoA ligase (AMP-forming) (EC 6.2.1.16), encoded by TBhypo680_CDS_2569 and unknown gene.
Subsystem: Butanoate metabolism

- H2O + Cys-Gly <=> L-Cysteine + Glycine in the cytosol_0. membrane alanyl aminopeptidase (EC 3.4.13.3), encoded by TBhypo680_CDS_1899 or TBhypo680_CDS_2191 or (TBhypo680_CDS_1346 or TBhypo680_CDS_1951).
Subsystem: Glutathione metabolism

- Glyceraldehyde3-phosphate + D-fructose-6-phosphate <=> D-Erythrose4-phosphate + D-Xylulose5-phosphate in the cytosol_0. D-Fructose 6-phosphate:D-glyceraldehyde-3-phosphate glycolaldehyde (EC 2.2.1.1), encoded by TBhypo680_CDS_1424 or TBhypo680_CDS_2283.
- Sedoheptulose 1,7-bisphosphate <=> D-Erythrose4-phosphate + Glycerone-phosphate in the cytosol_0. Sedoheptulose 1,7-bisphosphate D-glyceraldehyde-3-phosphate-lyase (EC 4.1.2.13), encoded by TBhypo680_CDS_1502 or TBhypo680_CDS_2291.
Subsystem: Carbon fixation in photosynthetic organisms

- H+ + L-Tyrosine => Tyramine + CO2 in the cytosol_0. L-Tyrosine carboxy-lyase (EC 4.1.1.28), encoded by TBhypo680_CDS_1830.
Subsystem: Tyrosine metabolism

- 4 H+ [extracellular_0] + Phosphate [cytosol_0] + ADP [cytosol_0] <=> ATP [cytosol_0] + 3 H+ [cytosol_0] + H2O [cytosol_0]. ATP synthase (four protons for one ATP) (EC 3.6.3.14), encoded by unknown genes and TBhypo680_CDS_2205 and unknown gene and TBhypo680_CDS_1615 and unknown gene and TBhypo680_CDS_2206.
Subsystem: ATP biosynthesis

- Sedoheptulose7-phosphate + ATP <=> ADP + Sedoheptulose 1,7-bisphosphate in the cytosol_0. ATP:Sedoheptulose 7-phosphate 1-phosphotransferase (EC 2.7.1.11), encoded by TBhypo680_CDS_1731.
Subsystem: sedoheptulose bisphosphate bypass

- L-Tryptophan + H+ => Tryptamine + CO2 in the cytosol_0. L-Tryptophan decarboxy-lyase (EC 4.1.1.28), encoded by TBhypo680_CDS_1830.
- L-Tryptophan + H2O => indol + Pyruvate + NH3 in the cytosol_0. L-Tryotophan indole-lyase (deaminating) (EC 4.1.99.1), encoded by TBhypo680_CDS_2525.
Subsystem: Tryptophan metabolism

- ocdca + H+ + ATP + CoA => AMP + PPi + strcoa in the cytosol_0. fatty-acid--CoA ligase (octadecanoate) (EC 6.2.1.3), encoded by TBhypo680_CDS_2569.
- H+ + ATP + Myristic acid + CoA => Myristoyl-CoA + AMP + PPi in the cytosol_0. fatty-acid--CoA ligase (tetradecanoate) (EC 6.2.1.3), encoded by TBhypo680_CDS_2569.
Subsystem: long-chain fatty acid activation

- H+ + Ubiquinone-8 + NADH => Ubiquinol-8 + NAD in the cytosol_0. NADH dehydrogenase (ubiquinone-8 ) (EC 1.6.5.3), encoded by TBhypo680_CDS_1772 or TBhypo680_CDS_469 or TBhypo680_CDS_1305 or TBhypo680_CDS_1585.
- Succinate + Ubiquinone-8 <=> Ubiquinol-8 + Fumarate in the cytosol_0. succinate dehydrogenase (irreversible) (EC 1.3.99.1), encoded by (TBhypo680_CDS_2335 and TBhypo680_CDS_2336) or TBhypo680_CDS_2336.
Subsystem: aerobic respiration I (cytochrome c)

- Ubiquinone-8 + S-Dihydroorotate => Ubiquinol-8 + Orotate in the cytosol_0. dihydoorotic acid dehydrogenase (quinone8) (EC 1.3.3.1), encoded by TBhypo680_CDS_2213 and TBhypo680_CDS_2212.
Subsystem: superpathway of histidine, purine, and pyrimidine biosynthesis

- ATP + Glucose-1-phosphate <=> ADPglucose + PPi in the cytosol_0. ATP:alpha-D-glucose-1-phosphate adenyltransferase (EC 2.7.7.27), encoded by TBhypo680_CDS_2069 and unknown gene.
- Maltose + H2O => 2 D-Glucose in the cytosol_0. alpha-D-Glucoside glucohydrolase (EC 3.2.1.20), encoded by (TBhypo680_CDS_1915 or TBhypo680_CDS_2195) or TBhypo680_CDS_2183.
Subsystem: Starch and sucrose metabolism

- UDP-N-acetylglucosamine + Undecaprenylphosphate <=> UMP + Undecaprenyl diphospho N-acetyl-glucosamine in the cytosol_0. UDP-N-acetylglucosamine:undecaprenylphosphate N-acetylglucosamine -1-phosphate transferase (EC 2.7.8.33), encoded by TBhypo680_CDS_1624 or TBhypo680_CDS_1528.
Subsystem: enterobacterial common antigen biosynthesis

- FADH2 + Fumarate => Succinate + FAD in the cytosol_0. Succinate:(acceptor) oxidoreductase (EC 1.3.99.1), encoded by TBhypo680_CDS_2335 and unknown gene and TBhypo680_CDS_2336.
Subsystem: Carbon fixation pathways in prokaryotes

- H2O + PPi => 2 H+ + 2 Phosphate in the cytosol_0. Pyrophosphate phosphohydrolase (EC 3.6.1.1), encoded by TBhypo680_CDS_2204.
Subsystem: (aminomethyl)phosphonate degradation

- 2 H+ + Carbamate <=> NH3 + CO2 in the cytosol_0. carbamate hydro-lyase (EC 4.2.1.104), encoded by unknown gene.
Subsystem: Nitrogen metabolism

- L-2-Amino-acetoacetate + H+ => Aminoacetone + CO2 in the cytosol_0. L-2-amino-3-oxobutanoate decarboxylation (spontaneous), encoded by unknown gene.
Subsystem: aminopropanol phosphate biosynthesis II

- 2-Aminoadipate 6-semialdehyde => delta1-Piperideine-6-L-carboxylate + H+ + H2O in the cytosol_0. 2-Aminoadipate 6-semialdehyde (EC 1.4.1.18), encoded by unknown gene.
Subsystem: Tropane, piperidine and pyridine alkaloid biosynthesis